Pathway: beta-Alanine metabolism - Shewanella baltica OS185
KEGG pathway sbm00410
Organism: Shewanella baltica OS185 (Prokaryotes > Bacteria > other Gammaproteobacteria > Shewanella)
Projected from a reference pathway through KEGG orthologs, so not all of it need apply to this organism.
Class: Metabolism > Metabolism of other amino acids

## Reactions
- Propenoyl-CoA <=> 3-Hydroxypropionyl-CoA. 3-Hydroxypropionyl-CoA <=> Propenoyl-CoA + H2O (R03045, EC 4.2.1.17). Catalysed by 3-hydroxyacyl-CoA dehydrogenase / enoyl-CoA hydratase / 3-hydroxybutyryl-CoA epimerase: Shew185_2780; 3-hydroxyacyl-CoA dehydrogenase / enoyl-CoA hydratase / 3-hydroxybutyryl-CoA epimerase / enoyl-CoA isomerase: Shew185_0016.
- 3-Oxopropanoate => Acetyl-CoA. 3-Oxopropanoate + CoA + NAD+ <=> Acetyl-CoA + CO2 + NADH + H+ (R00705, EC 1.2.1.18, 1.2.1.27). Catalysed by malonate-semialdehyde dehydrogenase (acetylating) / methylmalonate-semialdehyde dehydrogenase: Shew185_1151, Shew185_1490.
- 3-Oxopropanoate => Acetyl-CoA. 3-Oxopropanoate + CoA + NADP+ <=> Acetyl-CoA + CO2 + NADPH + H+ (R00706, EC 1.2.1.18). Catalysed by malonate-semialdehyde dehydrogenase (acetylating) / methylmalonate-semialdehyde dehydrogenase: Shew185_1151, Shew185_1490.
- 3-Oxopropanoate <=> beta-Alanine. L-Alanine + 3-Oxopropanoate <=> Pyruvate + beta-Alanine (R00907, EC 2.6.1.18). Catalysed by beta-alanine--pyruvate transaminase: Shew185_1152.
- beta-Alanine <=> 3-Oxopropanoate. beta-Alanine + 2-Oxoglutarate <=> 3-Oxopropanoate + L-Glutamate (R00908, EC 2.6.1.19). Catalysed by 4-aminobutyrate aminotransferase / (S)-3-amino-2-methylpropionate transaminase / 5-aminovalerate transaminase: Shew185_1172.
- beta-Alanine => Pantothenate. ATP + (R)-Pantoate + beta-Alanine <=> AMP + Diphosphate + Pantothenate (R02473, EC 6.3.2.1). Catalysed by pantoate--beta-alanine ligase: Shew185_0844.
